Model Exported from COBRA Toolbox (sysbiolux/ISB705MetabolicNetworkModeling): Methane metabolism
Organism: Arabidopsis thaliana
6 reactions and 80 genes.

1. formate dehydrogenase (FDH), EC 1.2.1.2
   Formate + NAD+_x <=> CO2 + H+_x + NADH_x  (unknownCompartment8)
   Genes: FDH [AT5G14780]

2. peroxidase, putative, EC 1.11.1.6, 1.11.1.7
   H2O2 + Methanol => Formaldehyde + 2 H2O_c  (unknownCompartment3)
   Genes: RCI3 [AT1G05260] or PER4 [AT1G14540] or AT1G14550 or CAT3 [AT1G20620] or CAT1 [AT1G20630] or AT1G24110 or AT1G30870 or AT1G34510 or AT1G44970 or AT1G49570 or AT1G68850 or AT1G71695 or AT2G18140 or AT2G18150 or AT2G18980 or AT2G22420 or AT2G24800 or AT2G34060 or AT2G37130 or AT2G38380 or AT2G38390 or AT2G39040 or AT2G41480 or AT2G43480 or AT3G01190 or AT3G03670 or AT3G17070 or AT3G21770 or AT3G28200 or PRXCA [AT3G49110] or PRXCB [AT3G49120] or AT3G49960 or Prx37 [AT4G08770] or AT4G08780 or AT4G11290 or AT4G16270 or AT4G17690 or PRXR1 [AT4G21960] or AT4G26010 or AT4G30170 or AT4G31760 or AT4G33420 or CAT2 [AT4G35090] or AT4G36430 or AT4G37520 or AT4G37530 or PRX52 [AT5G05340] or PA2 [AT5G06720] or AT5G06730 or AT5G14130 or AT5G15180 or AT5G17820 or AT5G19880 or AT5G19890 or RHS18 [AT5G22410] or AT5G24070 or AT5G40150 or PER64 [AT5G42180] or AT5G47000 or AT5G51890 or AT5G58390 or AT5G58400 or AT5G64100 or AT5G64110 or AT5G64120 or AT5G66390 or RHS19 [AT5G67400]

3. glycine hydroxymethyltransferase, putative / serine hydroxymethyltransferase, putative / serine/threonine aldolase, putative, EC 2.1.2.1
   5,10-Methylenetetrahydrofolate + Glycine_c + H2O_c <=> L-Serine_c + Tetrahydrofolate  (unknownCompartment3)
   Genes: SHM6 [AT1G22020] or SHM7 [AT1G36370] or EDA36 [AT4G13890] or SHM4 [AT4G13930] or SHM3 [AT4G32520] or SHM1 [AT4G37930]

4. glycine hydroxymethyltransferase, putative / serine hydroxymethyltransferase, putative / serine/threonine aldolase, putative, EC 2.1.2.1
   5,10-Methylenetetrahydrofolate + Glycine_m + H2O_m <=> L-Serine_m + Tetrahydrofolate  (unknownCompartment5)
   Genes: SHM6 [AT1G22020] or SHM7 [AT1G36370] or EDA36 [AT4G13890] or SHM4 [AT4G13930] or SHM3 [AT4G32520] or SHM1 [AT4G37930]

5. alcohol dehydrogenase, putative, EC 1.1.1.284
   NAD+ + S-(Hydroxymethyl)glutathione => H+_c + NADH + S-Formylglutathione  (unknownCompartment3)
   Genes: AT1G22430 or AT1G22440 or AT5G42250 or HOT5 [AT5G43940]

6. methylenetetrahydrofolate reductase 2 (MTHFR2), EC 1.5.1.20
   5,10-Methylenetetrahydrofolate + H+_c + NADPH => 5-Methyltetrahydrofolate + NADP+  (unknownCompartment3)
   Genes: MTHFR2 [AT2G44160] or MTHFR1 [AT3G59970]

Genes: FDH, RCI3, PER4, AT1G14550, CAT3, CAT1, AT1G24110, AT1G30870, AT1G34510, AT1G44970, AT1G49570, AT1G68850, AT1G71695, AT2G18140, AT2G18150, AT2G18980, AT2G22420, AT2G24800, AT2G34060, AT2G37130, AT2G38380, AT2G38390, AT2G39040, AT2G41480, AT2G43480, AT3G01190, AT3G03670, AT3G17070, AT3G21770, AT3G28200, PRXCA, PRXCB, AT3G49960, Prx37, AT4G08780, AT4G11290, AT4G16270, AT4G17690, PRXR1, AT4G26010, AT4G30170, AT4G31760, AT4G33420, CAT2, AT4G36430, AT4G37520, AT4G37530, PRX52, PA2, AT5G06730, AT5G14130, AT5G15180, AT5G17820, AT5G19880, AT5G19890, RHS18, AT5G24070, AT5G40150, PER64, AT5G47000, AT5G51890, AT5G58390, AT5G58400, AT5G64100, AT5G64110, AT5G64120, AT5G66390, RHS19, SHM6, SHM7, EDA36, SHM4, SHM3, SHM1, MTHFR2, MTHFR1, AT1G22430, AT1G22440, AT5G42250, HOT5